One subsystem of Path2Models BMID000000140561, a genome-scale metabolic model of Arcobacter nitrofigilis (strain ATCC 33309 / DSM 7299 / LMG 7604 / NCTC 12251 / CI): 26 reactions and 62 genes.
The model assigns no subsystems; reactions are grouped by the KEGG pathway of their KEGG reaction, so a group may be only a fragment of its pathway. Arrows are two-way because the pipeline did not curate directions.

1. Succinate:CoA ligase (ADP-forming), EC 6.2.1.4, 6.2.1.5
   ADP + phosphate + succinyl-CoA(5-) <=> CoA + succinate(2-) + ATP  (intracellular)
   Genes: Arnit_2686 or Arnit_2687

2. Succinate:(acceptor) oxidoreductase, EC 1.3.5.1, 1.3.99.1
   H(+) + succinate(2-) + FAD <=> H(+) + FADH2 + fumarate(2-)  (intracellular)
   Genes: Arnit_0033 or Arnit_0141 or Arnit_0142 or Arnit_0447 or Arnit_2666 or Arnit_2667 or Arnit_2668

3. (S)-malate hydro-lyase (fumarate-forming), EC 4.2.1.2
   H2O + fumarate(2-) <=> (S)-malate  (intracellular)
   Genes: Arnit_0445 or Arnit_0674 or Arnit_2994

4. (S)-malate:NAD+ oxidoreductase, EC 1.1.1.299, 1.1.1.37, 1.1.1.38
   H(+) + NADH(2-) + oxaloacetate <=> NAD(+) + (S)-malate  (intracellular)
   Genes: Arnit_1922

5. succinyl-CoA:malate CoA-transferase, EC 2.8.3.-
   succinyl-CoA(5-) + (S)-malate <=> (S)-malyl-CoA + succinate(2-)  (intracellular)
   Genes: Arnit_2686 or Arnit_2687

6. (S)-3-Hydroxybutanoyl-CoA:NAD+ oxidoreductase, EC 1.1.1.157, 1.1.1.211, 1.1.1.35
   H(+) + NADH(2-) + acetoacetyl-CoA(4-) <=> (S)-3-hydroxybutanoyl-CoA(4-) + NAD(+)  (intracellular)
   Genes: Arnit_1347

7. (S)-3-Hydroxybutanoyl-CoA hydro-lyase, EC 4.2.1.-, 4.2.1.116, 4.2.1.17, 4.2.1.55
   H2O + crotonoyl-CoA(4-) <=> (S)-3-hydroxybutanoyl-CoA(4-)  (intracellular)
   Genes: Arnit_1347

8. isocitrate hydro-lyase (cis-aconitate-forming), EC 4.2.1.3
   H2O + cis-aconitate(3-) <=> isocitrate(3-)  (intracellular)
   Genes: Arnit_1350 or Arnit_2729

9. Isocitrate:NADP+ oxidoreductase (decarboxylating), EC 1.1.1.42
   CO(2) + 2-oxoglutarate + NADPH <=> NADP(+) + isocitrate(3-)  (intracellular)
   Genes: Arnit_1921

10. 5,10-methylenetetrahydrofolate:NADP+ oxidoreductase, EC 1.5.1.5
   (6R)-5,10-methylenetetrahydrofolate + NADP(+) <=> (6R)-5,10-methenyltetrahydrofolate + NADPH  (intracellular)
   Genes: Arnit_0909

11. 5,10-Methenyltetrahydrofolate 5-hydrolase (decyclizing), EC 3.5.4.9, 6.3.4.3
   H2O + (6R)-5,10-methenyltetrahydrofolate <=> H(+) + 10-formyltetrahydrofolate(2-)  (intracellular)
   Genes: Arnit_0909

12. Formate:tetrahydrofolate ligase (ADP-forming), EC 3.5.4.9, 6.3.4.3
   ATP + formate + (6S)-5,6,7,8-tetrahydrofolate <=> 10-formyltetrahydrofolate(2-) + ADP + phosphate  (intracellular)
   Genes: Arnit_1014 or Arnit_0223 or Arnit_2402 or Arnit_3148

13. formate:NADP+ oxidoreductase, EC 1.2.1.2, 1.2.1.43
   formate + NADP(+) <=> CO(2) + NADPH  (intracellular)
   Genes: Arnit_0741 or Arnit_0963 or Arnit_0964 or Arnit_0965 or Arnit_0966 or Arnit_0970 or Arnit_0971 or Arnit_0972 or Arnit_0973 or Arnit_2815

14. pyruvate:ferredoxin 2-oxidoreductase (CoA-acetylating), EC 1.2.7.-, 1.2.7.1
   H(+) + CO(2) + reduced ferredoxin + acetyl-CoA(4-) <=> CoA + oxidized ferredoxin + pyruvate  (intracellular)
   Genes: Arnit_0284 or Arnit_0285 or Arnit_0286 or Arnit_0287 or Arnit_1994 or Arnit_2604 or Arnit_2605 or Arnit_2606

15. 2-oxoglutarate:ferredoxin oxidoreductase (decarboxylating), EC 1.2.7.3
   2 H(+) + CO(2) + 2 reduced ferredoxin + succinyl-CoA(5-) <=> CoA + 2 oxidized ferredoxin + 2-oxoglutarate  (intracellular)
   Genes: Arnit_2139 or Arnit_2140 or Arnit_2141 or Arnit_2142 or Arnit_1994 or Arnit_2606

16. Pyruvate:carbon-dioxide ligase (ADP-forming), EC 6.4.1.1
   pyruvate + ATP + bicarbonate <=> H(+) + oxaloacetate + ADP + phosphate  (intracellular)
   Genes: Arnit_1713 or Arnit_2779 or Arnit_1712 or Arnit_1714

17. acetyl-CoA:oxaloacetate C-acetyltransferase [(pro-S)-carboxymethyl-forming, ADP-phosphorylating], EC 2.3.3.8, 4.1.3.6
   CoA + citrate + ATP <=> acetyl-CoA(4-) + oxaloacetate + ADP + phosphate  (intracellular)
   Genes: Arnit_2657 or Arnit_2996

18. Acetyl-CoA:acetyl-CoA C-acetyltransferase, EC 2.3.1.16, 2.3.1.9
   CoA + acetoacetyl-CoA(4-) <=> 2 acetyl-CoA(4-)  (intracellular)
   Genes: Arnit_1348

19. acetyl-CoA:phosphate acetyltransferase, EC 2.3.1.8
   CoA + acetyl phosphate(2-) <=> acetyl-CoA(4-) + phosphate  (intracellular)
   Genes: Arnit_0755

20. Acetyl-CoA:carbon-dioxide ligase (ADP-forming), EC 6.4.1.2
   H(+) + malonyl-CoA(5-) + ADP + phosphate <=> acetyl-CoA(4-) + ATP + bicarbonate  (intracellular)
   Genes: Arnit_0132 or Arnit_0133 or Arnit_0494 or Arnit_0702

21. phosphate:oxaloacetate carboxy-lyase (adding phosphate;phosphoenolpyruvate-forming), EC 4.1.1.31
   H(+) + oxaloacetate + phosphate <=> CO(2) + H2O + phosphoenolpyruvate  (intracellular)
   Genes: Arnit_1711

22. ATP:pyruvate,water phosphotransferase, EC 2.7.9.2
   H2O + pyruvate + ATP <=> 2 H(+) + AMP + phosphoenolpyruvate + phosphate  (intracellular)
   Genes: Arnit_1035 or Arnit_2766

23. citrate hydro-lyase (cis-aconitate-forming), EC 4.2.1.3, 4.2.1.4
   H2O + cis-aconitate(3-) <=> citrate  (intracellular)
   Genes: Arnit_1350 or Arnit_2729

24. 3-Hydroxypropionyl-CoA hydro-lyase, EC 4.2.1.116, 4.2.1.17
   H2O + acryloyl-CoA(4-) <=> 3-hydroxypropanoyl-CoA(4-)  (intracellular)
   Genes: Arnit_1347

25. ATP:acetate phosphotransferase, EC 2.7.2.1, 2.7.2.15
   acetyl phosphate(2-) + ADP <=> acetate + ATP  (intracellular)
   Genes: Arnit_0754 or Arnit_0758

26. R05076
   H2O + mesaconyl-C1-CoA <=> (2R,3S)-β-methylmalyl-CoA  (intracellular)
   Genes: Arnit_2997

Genes: Arnit_0284, Arnit_0285, Arnit_0286, Arnit_0287, Arnit_1994, Arnit_2604, Arnit_2605, Arnit_2606, Arnit_2139, Arnit_2140, Arnit_2141, Arnit_2142, Arnit_2686, Arnit_2687, Arnit_0445, Arnit_0674, Arnit_2994, Arnit_1350, Arnit_2729, Arnit_1922, Arnit_1713, Arnit_2779, Arnit_1712, Arnit_1714, Arnit_1347, Arnit_1348, Arnit_0755, Arnit_0754, Arnit_0758, Arnit_1921, Arnit_0132, Arnit_0133, Arnit_0494, Arnit_0702, Arnit_2997, Arnit_0033, Arnit_0141, Arnit_0142, Arnit_0447, Arnit_2666, Arnit_2667, Arnit_2668, Arnit_0909, Arnit_1014, Arnit_0223, Arnit_2402, Arnit_3148, Arnit_2657, Arnit_2996, Arnit_1711, Arnit_1035, Arnit_2766, Arnit_0741, Arnit_0963, Arnit_0964, Arnit_0965, Arnit_0966, Arnit_0970, Arnit_0971, Arnit_0972, Arnit_0973, Arnit_2815

Subsystem: Carbon fixation pathways in prokaryotes